Cardiolipin Biosynthesis CL(10:0/a-15:0/16:0/23:0) (SMP0601504)

Organism: Rattus norvegicus
Category: Metabolite Pathway / Metabolic
Propagated by homology from SMP0179602

Summary
Cardiolipin (CL) is an important component of the inner mitochondrial membrane where it constitutes about 20% of the total lipid composition. It is essential for the optimal function of numerous enzymes that are involved in mitochondrial energy metabolism (Wikipedia). Cardiolipin biosynthesis occurs mainly in the mitochondria, but there also exists an alternative synthesis route for CDP-diacylglycerol that takes place in the endoplasmic reticulum. This second route may supplement this pathway. All membrane-localized enzymes are coloured dark green in the image. First, dihydroxyacetone phosphate (or glycerone phosphate) from glycolysis is used by the cytosolic enzyme glycerol-3-phosphate dehydrogenase [NAD(+)] to synthesize sn-glycerol 3-phosphate. Second, the mitochondrial outer membrane enzyme glycerol-3-phosphate acyltransferase esterifies an acyl-group to the sn-1 position of sn-glycerol 3-phosphate to form 1-acyl-sn-glycerol 3-phosphate (lysophosphatidic acid or LPA). Third, the enzyme 1-acyl-sn-glycerol-3-phosphate acyltransferase converts LPA into phosphatidic acid (PA or 1,2-diacyl-sn-glycerol 3-phosphate) by esterifying an acyl-group to the sn-2 position of the glycerol backbone. PA is then transferred to the inner mitochondrial membrane to continue cardiolipin synthesis. Fourth, magnesium-dependent phosphatidate cytidylyltransferase catalyzes the conversion of PA into CDP-diacylglycerol. Fifth, CDP-diacylglycerol--glycerol-3-phosphate 3-phosphatidyltransferase synthesizes phosphatidylglycerophosphate (PGP). Sixth, phosphatidylglycerophosphatase and protein-tyrosine phosphatase dephosphorylates PGP to form phosphatidylglycerol (PG). Last, cardiolipin synthase catalyzes the synthesis of cardiolipin by transferring a phosphatidyl group from a second CDP-diacylglycerol to PG. It requires a divalent metal cation cofactor.

References
PMID 15057822, PMID 22673903, PMID 15489334, PMID 15632090